Purine catabolism in Escherichia coli 2731150
Subsystem of AGORA2 Escherichia coli 2731150, a genome-scale metabolic model of Escherichia coli 2731150, version 2.01. It holds 17 reactions and 25 genes.

- 5-amino-1-(5-phospho-D-ribosyl)imidazole-4-carboxylate + H+ -> 5-amino-1-(5-phospho-D-ribosyl)imidazole + CO2 in the cytosol. 5aizc decarboxylase (EC 4.1.1.21), encoded by (EC2731150_RS04745 and EC2731150_RS04740) or EC2731150_RS04740 or EC2731150_RS04745.
- 5-Hydroxyisourate + H2O <-> 5-Hydroxy-2-oxo-4-ureido-2,5-dihydro-1H-imidazole-5-carboxylate + H+ in the cytosol. 5-Hydroxyisourate amidohydrolase, encoded by WP_024169794.1 or EC2731150_RS07990.
- Adenosine + H2O + H+ -> Inosine + Ammonium in the cytosol. Adenosine Deaminase (EC 3.5.4.4), encoded by EC2731150_RS11265 or WP_001413298.1.
- Inosine + phosphate <-> Hypoxanthine + alpha-D-Ribose 1-phosphate in the cytosol. Purine-Nucleoside Phosphorylase (Inosine) (EC 2.4.2.1, 2.4.2.15), encoded by EC2731150_RS26730 or EC2731150_RS15675 or (WP_000224879.1 or WP_000084573.1).
- Deoxyinosine + phosphate <-> 2-Deoxy-D-ribose 1-phosphate + Hypoxanthine in the cytosol. Purine-Nucleoside Phosphorylase (Deoxyinosine) (EC 2.4.2.1, 2.4.2.4), encoded by EC2731150_RS26730 or EC2731150_RS15675 or (WP_000224879.1 or WP_000084573.1).
- 2-deoxyadenosine + phosphate <-> 2-Deoxy-D-ribose 1-phosphate + Adenine in the cytosol. Purine-Nucleoside Phosphorylase (Deoxyadenosine) (EC 2.4.2.1), encoded by EC2731150_RS26730 or EC2731150_RS15675 or (WP_000084573.1 or WP_000224879.1).
- Deoxyguanosine + phosphate <-> 2-Deoxy-D-ribose 1-phosphate + Guanine in the cytosol. Purine-Nucleoside Phosphorylase (Deoxyguanosine) (EC 2.4.2.1, 2.4.2.4), encoded by EC2731150_RS26730 or EC2731150_RS15675 or (WP_000224879.1 or WP_000084573.1).
- Guanine + H2O + H+ -> Ammonium + Xanthine in the cytosol. Guanine Deaminase (EC 3.5.4.3), encoded by (EC2731150_RS18060 or WP_001735664.1) or (WP_001413298.1 or EC2731150_RS11265).
- Diphosphate + Xanthosine 5-phosphate <-> 5-Phospho-alpha-D-ribose 1-diphosphate + Xanthine in the cytosol. Xanthine phosphoribosyltransferase, reversible (EC 2.4.2.22, 2.4.2.8), encoded by EC2731150_RS02530 or EC2731150_RS03120 or WP_001291990.1.
- H2O + NAD+ + Xanthine -> H+ + NADH + Urate in the cytosol. Xanthine:NAD+ Oxidoreductase (EC 1.17.1.4), encoded by EC2731150_RS03195 or (EC2731150_RS17975 and EC2731150_RS17985 and EC2731150_RS17980).
- Guanosine + phosphate <-> Guanine + alpha-D-Ribose 1-phosphate in the cytosol. Purine-Nucleoside Phosphorylase (Guanosine) (EC 2.4.2.1, 2.4.2.15), encoded by EC2731150_RS26730 or EC2731150_RS15675 or (WP_000224879.1 or WP_000084573.1).
- Nebularine + phosphate <-> Purine + alpha-D-Ribose 1-phosphate in the cytosol. Purine nucleoside:orthophosphate ribosyltransferase, encoded by WP_000084573.1 or WP_000224879.1.
- Adenosine + H2O -> Adenine + D-ribose in the cytosol. adenosine hydrolase (EC 3.2.2.8), encoded by EC2731150_RS02045 or EC2731150_RS14260.
- Allantoin + H2O -> allantoate + H+ in the cytosol. allantoinase (EC 3.5.2.5), encoded by EC2731150_RS04690.
- H2O + IMP -> Inosine + phosphate in the cytosol. 5-Nucleotidase (IMP) (EC 3.1.3.5, 3.1.3.99), encoded by EC2731150_RS04550.
- NAD+ + (-)-Ureidoglycolate -> H+ + NADH + Oxalureate in the cytosol. ureidoglycolate dehydrogenase (EC 1.1.1.154), encoded by (WP_000703917.1 or EC2731150_RS04715) or (EC2731150_RS04715 or WP_000703917.1).
- NADP+ + (-)-Ureidoglycolate <-> H+ + NADPH + Oxalureate in the cytosol. (S)-urdglyc[c]:nad[c]P+ oxidoreductase (EC 1.1.1.154), encoded by (WP_000703917.1 or EC2731150_RS04715) or (EC2731150_RS04715 or WP_000703917.1).

Genes: EC2731150_RS04745, EC2731150_RS04740, WP_024169794.1, EC2731150_RS07990, EC2731150_RS11265, WP_001413298.1, EC2731150_RS02045, EC2731150_RS14260, EC2731150_RS04690, EC2731150_RS18060, WP_001735664.1, EC2731150_RS04550, WP_000084573.1, WP_000224879.1, EC2731150_RS26730, EC2731150_RS15675, WP_000703917.1, EC2731150_RS04715, EC2731150_RS02530, EC2731150_RS03120, WP_001291990.1, EC2731150_RS03195, EC2731150_RS17975, EC2731150_RS17985, EC2731150_RS17980